# Cardiolipin Biosynthesis CL(11:0/11:0/i-19:0/i-22:0) (SMP0257343)

Organism: Mus musculus
Category: Metabolite Pathway / Metabolic

## Summary
Cardiolipin (CL) is an important component of the inner mitochondrial membrane where it constitutes about 20% of the total lipid composition. It is essential for the optimal function of numerous enzymes that are involved in mitochondrial energy metabolism (Wikipedia). Cardiolipin biosynthesis occurs mainly in the mitochondria, but there also exists an alternative synthesis route for CDP-diacylglycerol that takes place in the endoplasmic reticulum. This second route may supplement this pathway. All membrane-localized enzymes are coloured dark green in the image. First, dihydroxyacetone phosphate (or glycerone phosphate) from glycolysis is used by the cytosolic enzyme glycerol-3-phosphate dehydrogenase [NAD(+)] to synthesize sn-glycerol 3-phosphate. Second, the mitochondrial outer membrane enzyme glycerol-3-phosphate acyltransferase esterifies an acyl-group to the sn-1 position of sn-glycerol 3-phosphate to form 1-acyl-sn-glycerol 3-phosphate (lysophosphatidic acid or LPA). Third, the enzyme 1-acyl-sn-glycerol-3-phosphate acyltransferase converts LPA into phosphatidic acid (PA or 1,2-diacyl-sn-glycerol 3-phosphate) by esterifying an acyl-group to the sn-2 position of the glycerol backbone. PA is then transferred to the inner mitochondrial membrane to continue cardiolipin synthesis. Fourth, magnesium-dependent phosphatidate cytidylyltransferase catalyzes the conversion of PA into CDP-diacylglycerol. Fifth, CDP-diacylglycerol--glycerol-3-phosphate 3-phosphatidyltransferase synthesizes phosphatidylglycerophosphate (PGP). Sixth, phosphatidylglycerophosphatase and protein-tyrosine phosphatase dephosphorylates PGP to form phosphatidylglycerol (PG). Last, cardiolipin synthase catalyzes the synthesis of cardiolipin by transferring a phosphatidyl group from a second CDP-diacylglycerol to PG. It requires a divalent metal cation cofactor.

## Reactions among these elements
1. Dihydroxyacetone phosphate + NADH => Glycerol 3-phosphate + NAD; enzyme: Glycerol-3-phosphate dehydrogenase [NAD(+)], cytoplasmic (Gpd1)

## Proteins
Glycerol-3-phosphate dehydrogenase [NAD(+)], cytoplasmic (Gpd1, P13707); Glycerol-3-phosphate dehydrogenase [NAD(+)], cytoplasmic (Gpd1, Q5DTS5); 1-Acyl-sn-glycerol-3-phosphate acyltransferase epsilon (Agpat5, Q9D1E8); 1-acyl-sn-glycerol-3-phosphate acyltransferase epsilon (Agpat5, Q8CGN6); Phosphatidate cytidylyltransferase 2 (Cds2, Q99L43); Phosphatidate cytidylyltransferase 2 (Cds2, Q6NSU1); CDP-diacylglycerol--glycerol-3-phosphate 3-phosphatidyltransferase, mitochondrial (Pgs1, Q8BHF7); CDP-diacylglycerol--glycerol-3-phosphate 3-phosphatidyltransferase, mitochondrial (Pgs1, Q8R4R7); Phosphatidylglycerophosphatase and protein-tyrosine phosphatase 1 (Ptpmt1, Q66GT5); Phosphatidylglycerophosphatase and protein-tyrosine phosphatase 1 (Ptpmt1, Q9D622); Glycerol-3-phosphate acyltransferase; Cardiolipin synthase

## Genes in the diagram
Gpam, Crls1

## Metabolites
CDP-DG(i-19:0/i-22:0); Coenzyme A; Cytidine monophosphate; Cytidine triphosphate; Dihydroxyacetone phosphate; Glycerol 3-phosphate; Hydrogen Ion; NAD; NADH; PG(16:0/16:0); Phosphate; Pyrophosphate; Undecanoyl-CoA; Water

## References
PMID 3027100, PMID 3755721, PMID 3015943, PMID 1721057, PMID 16682971, PMID 16141072